A KEGG organism pathway
Organism: Oceaniferula spumae (Prokaryotes > Bacteria > Verrucomicrobiota > Oceaniferula) (part 1 of 2)
Derived from the reference map by orthology, which does not show that the pathway is active here.

[Reaction sequence 1]
Step 1: Pyruvate <=> (S)-2-Acetolactate. (S)-2-Acetolactate + CO2 <=> 2 Pyruvate (R00226, EC 2.2.1.6). Catalysed by acetolactate synthase I/II/III large subunit: ilvB (NT6N_04650), NT6N_22730; acetolactate synthase I/III small subunit: NT6N_04660.
Step 2: (S)-2-Acetolactate <=> 3-Hydroxy-3-methyl-2-oxobutanoic acid (R05071, EC 1.1.1.86). Catalysed by ketol-acid reductoisomerase: ilvC (NT6N_17140).
Step 3: 3-Hydroxy-3-methyl-2-oxobutanoic acid <=> (R)-2,3-Dihydroxy-3-methylbutanoate. (R)-2,3-Dihydroxy-3-methylbutanoate + NADP+ <=> 3-Hydroxy-3-methyl-2-oxobutanoic acid + NADPH + H+ (R04440, EC 1.1.1.86). Catalysed by ketol-acid reductoisomerase: ilvC.
* Alternative to steps 2-3: (S)-2-Acetolactate => (R)-2,3-Dihydroxy-3-methylbutanoate. (R)-2,3-Dihydroxy-3-methylbutanoate + NADP+ <=> (S)-2-Acetolactate + NADPH + H+ (R04439, EC 1.1.1.86). Catalysed by ketol-acid reductoisomerase: ilvC.
Step 4: (R)-2,3-Dihydroxy-3-methylbutanoate <=> 3-Methyl-2-oxobutanoic acid. (R)-2,3-Dihydroxy-3-methylbutanoate <=> 3-Methyl-2-oxobutanoic acid + H2O (R04441, EC 4.2.1.9). Catalysed by dihydroxy-acid dehydratase: ilvD (NT6N_08890).
Step 5: 3-Methyl-2-oxobutanoic acid <=> L-Valine. L-Valine + 2-Oxoglutarate <=> 3-Methyl-2-oxobutanoic acid + L-Glutamate (R01214, EC 2.6.1.42). Catalysed by branched-chain amino acid aminotransferase: NT6N_08180, NT6N_10100.
Step 6: New starting compound: 2-Oxobutanoate <=> (S)-2-Aceto-2-hydroxybutanoate. Pyruvate + 2-Oxobutanoate <=> (S)-2-Aceto-2-hydroxybutanoate + CO2 (R08648, EC 2.2.1.6). Catalysed by acetolactate synthase I/II/III large subunit: ilvB, NT6N_22730; acetolactate synthase I/III small subunit: NT6N_04660.
Step 7: (S)-2-Aceto-2-hydroxybutanoate <=> (R)-3-Hydroxy-3-methyl-2-oxopentanoate (R05069, EC 1.1.1.86). Catalysed by ketol-acid reductoisomerase: ilvC.
Step 8: (R)-3-Hydroxy-3-methyl-2-oxopentanoate <=> (R)-2,3-Dihydroxy-3-methylpentanoate. (R)-2,3-Dihydroxy-3-methylpentanoate + NADP+ <=> (R)-3-Hydroxy-3-methyl-2-oxopentanoate + NADPH + H+ (R05068, EC 1.1.1.86). Catalysed by ketol-acid reductoisomerase: ilvC.
Step 9: (R)-2,3-Dihydroxy-3-methylpentanoate <=> (S)-3-Methyl-2-oxopentanoic acid. (R)-2,3-Dihydroxy-3-methylpentanoate <=> (S)-3-Methyl-2-oxopentanoic acid + H2O (R05070, EC 4.2.1.9). Catalysed by dihydroxy-acid dehydratase: ilvD.
Step 10: (S)-3-Methyl-2-oxopentanoic acid <=> L-Isoleucine. L-Isoleucine + 2-Oxoglutarate <=> (S)-3-Methyl-2-oxopentanoic acid + L-Glutamate (R02199, EC 2.6.1.42). Catalysed by branched-chain amino acid aminotransferase: NT6N_08180, NT6N_10100.

[Reaction sequence 2]
Step 1: L-Glutamate <=> L-Glutamyl-tRNA(Glu). tRNA(Glu) + L-Glutamate + ATP <=> L-Glutamyl-tRNA(Glu) + Diphosphate + AMP (R05578, EC 6.1.1.17). Catalysed by glutamyl-tRNA synthetase: gltX (NT6N_05710).
Step 2: L-Glutamyl-tRNA(Glu) <=> (S)-4-Amino-5-oxopentanoate. L-Glutamyl-tRNA(Glu) + NADPH + H+ <=> (S)-4-Amino-5-oxopentanoate + tRNA(Glu) + NADP+ (R04109, EC 1.2.1.70). Catalysed by glutamyl-tRNA reductase: hemA (NT6N_00760).
Step 3: (S)-4-Amino-5-oxopentanoate <=> 5-Aminolevulinate. 5-Aminolevulinate <=> (S)-4-Amino-5-oxopentanoate (R02272, EC 5.4.3.8). Catalysed by glutamate-1-semialdehyde 2,1-aminomutase: hemL (NT6N_17560).
Step 4: 5-Aminolevulinate <=> Porphobilinogen. 2 5-Aminolevulinate <=> Porphobilinogen + 2 H2O (R00036, EC 4.2.1.24). Catalysed by porphobilinogen synthase: hemB (NT6N_37580).
Step 5: Porphobilinogen <=> Hydroxymethylbilane. 4 Porphobilinogen + H2O <=> Hydroxymethylbilane + 4 Ammonia (R00084, EC 2.5.1.61). Catalysed by hydroxymethylbilane synthase: hemC (NT6N_00770).
Step 6: Hydroxymethylbilane <=> Uroporphyrinogen III. Hydroxymethylbilane <=> Uroporphyrinogen III + H2O (R03165, EC 4.2.1.75). Catalysed by uroporphyrinogen III methyltransferase / synthase: NT6N_00780.
Step 7: Uroporphyrinogen III <=> Coproporphyrinogen III. Uroporphyrinogen III <=> Coproporphyrinogen III + 4 CO2 (R03197, EC 4.1.1.37). Catalysed by uroporphyrinogen decarboxylase: hemE (NT6N_13720).
Step 8: Coproporphyrinogen III <=> Protoporphyrinogen IX. Coproporphyrinogen III + Oxygen <=> Protoporphyrinogen IX + 2 CO2 + 2 H2O (R03220, EC 1.3.3.3). Catalysed by coproporphyrinogen III oxidase: NT6N_01260.
Step 9: Protoporphyrinogen IX <=> Protoporphyrin. Protoporphyrinogen IX + 3 Oxygen <=> Protoporphyrin + 3 Hydrogen peroxide (R03222, EC 1.3.3.4). Catalysed by protoporphyrinogen/coproporphyrinogen III oxidase: hemG (NT6N_04970).
Step 10: Protoporphyrin <=> Heme. Protoporphyrin + Fe2+ <=> Heme + 2 H+ (R00310, EC 4.98.1.1). Catalysed by protoporphyrin/coproporphyrin ferrochelatase: hemH (NT6N_37200).

[Reaction sequence 3]
Step 1: L-Aspartate <=> 4-Phospho-L-aspartate. ATP + L-Aspartate <=> ADP + 4-Phospho-L-aspartate (R00480, EC 2.7.2.4). Catalysed by aspartate kinase: NT6N_09830.
Step 2: 4-Phospho-L-aspartate <=> L-Aspartate 4-semialdehyde. L-Aspartate 4-semialdehyde + Orthophosphate + NADP+ <=> 4-Phospho-L-aspartate + NADPH + H+ (R02291, EC 1.2.1.11). Catalysed by aspartate-semialdehyde dehydrogenase: asd (NT6N_19800).
Step 3: L-Aspartate 4-semialdehyde <=> (2S,4S)-4-Hydroxy-2,3,4,5-tetrahydrodipicolinate. L-Aspartate 4-semialdehyde + Pyruvate <=> (2S,4S)-4-Hydroxy-2,3,4,5-tetrahydrodipicolinate + H2O (R10147, EC 4.3.3.7). Catalysed by 4-hydroxy-tetrahydrodipicolinate synthase: dapA (NT6N_35280).
Step 4: (2S,4S)-4-Hydroxy-2,3,4,5-tetrahydrodipicolinate <=> 2,3,4,5-Tetrahydrodipicolinate. 2,3,4,5-Tetrahydrodipicolinate + NAD+ + H2O <=> (2S,4S)-4-Hydroxy-2,3,4,5-tetrahydrodipicolinate + NADH + H+ (R04198, EC 1.17.1.8). Catalysed by 4-hydroxy-tetrahydrodipicolinate reductase: dapB (NT6N_35250). Alternatively: 2,3,4,5-Tetrahydrodipicolinate + NADP+ + H2O <=> (2S,4S)-4-Hydroxy-2,3,4,5-tetrahydrodipicolinate + NADPH + H+ (R04199, EC 1.17.1.8). Catalysed by 4-hydroxy-tetrahydrodipicolinate reductase: dapB.
Step 5: 2,3,4,5-Tetrahydrodipicolinate <=> LL-2,6-Diaminoheptanedioate. LL-2,6-Diaminoheptanedioate + 2-Oxoglutarate <=> 2,3,4,5-Tetrahydrodipicolinate + L-Glutamate + H2O (R07613, EC 2.6.1.83). Catalysed by LL-diaminopimelate aminotransferase: dapL (NT6N_23110).
Step 6: LL-2,6-Diaminoheptanedioate <=> meso-2,6-Diaminoheptanedioate (R02735, EC 5.1.1.7). Catalysed by diaminopimelate epimerase: dapF (NT6N_35290).
Step 7: meso-2,6-Diaminoheptanedioate <=> L-Lysine. meso-2,6-Diaminoheptanedioate <=> L-Lysine + CO2 (R00451, EC 4.1.1.20). Catalysed by diaminopimelate decarboxylase: lysA (NT6N_13170).

[Reaction sequence 4]
Step 1: Phosphoenolpyruvate + D-Erythrose 4-phosphate <=> 2-Dehydro-3-deoxy-D-arabino-heptonate 7-phosphate. Phosphoenolpyruvate + D-Erythrose 4-phosphate + H2O <=> 2-Dehydro-3-deoxy-D-arabino-heptonate 7-phosphate + Orthophosphate (R01826, EC 2.5.1.54). Catalysed by 3-deoxy-7-phosphoheptulonate synthase: NT6N_08780, aroG (NT6N_36210), aroF (NT6N_38720).
Step 2: 2-Dehydro-3-deoxy-D-arabino-heptonate 7-phosphate <=> 3-Dehydroquinate. 2-Dehydro-3-deoxy-D-arabino-heptonate 7-phosphate <=> 3-Dehydroquinate + Orthophosphate (R03083, EC 4.2.3.4). Catalysed by 3-dehydroquinate synthase: aroB_2 (NT6N_11800).
Step 3: 3-Dehydroquinate <=> 3-Dehydroshikimate. 3-Dehydroquinate <=> 3-Dehydroshikimate + H2O (R03084, EC 4.2.1.10). Catalysed by 3-dehydroquinate dehydratase I: NT6N_17420.
Step 4: 3-Dehydroshikimate <=> Shikimate. Shikimate + NADP+ <=> 3-Dehydroshikimate + NADPH + H+ (R02413, EC 1.1.1.25). Catalysed by shikimate dehydrogenase: NT6N_05720.
Step 5: Shikimate <=> Shikimate 3-phosphate. ATP + Shikimate <=> ADP + Shikimate 3-phosphate (R02412, EC 2.7.1.71). Catalysed by shikimate kinase: aroK (NT6N_06220).
Step 6: Shikimate 3-phosphate <=> 5-O-(1-Carboxyvinyl)-3-phosphoshikimate. Phosphoenolpyruvate + Shikimate 3-phosphate <=> Orthophosphate + 5-O-(1-Carboxyvinyl)-3-phosphoshikimate (R03460, EC 2.5.1.19). Catalysed by 3-phosphoshikimate 1-carboxyvinyltransferase: aroA (NT6N_04710).
Step 7: 5-O-(1-Carboxyvinyl)-3-phosphoshikimate <=> Chorismate. 5-O-(1-Carboxyvinyl)-3-phosphoshikimate <=> Chorismate + Orthophosphate (R01714, EC 4.2.3.5). Catalysed by chorismate synthase: aroC (NT6N_39120).

[Reaction sequence 5]
Step 1: Chorismate <=> Anthranilate. Chorismate + Ammonia <=> Anthranilate + Pyruvate + H2O (R00985, EC 4.1.3.27). Catalysed by anthranilate synthase component I: trpE (NT6N_30300); anthranilate synthase component II: trpG (NT6N_30290). Alternatively: Chorismate + L-Glutamine <=> Anthranilate + Pyruvate + L-Glutamate (R00986, EC 4.1.3.27). Catalysed by anthranilate synthase component I: trpE; anthranilate synthase component II: trpG.
Step 2: Anthranilate <=> N-(5-Phospho-D-ribosyl)anthranilate. N-(5-Phospho-D-ribosyl)anthranilate + Diphosphate <=> Anthranilate + 5-Phospho-alpha-D-ribose 1-diphosphate (R01073, EC 2.4.2.18). Catalysed by anthranilate phosphoribosyltransferase: trpD (NT6N_37490).
Step 3: N-(5-Phospho-D-ribosyl)anthranilate <=> 1-(2-Carboxyphenylamino)-1-deoxy-D-ribulose 5-phosphate (R03509, EC 5.3.1.24). Catalysed by phosphoribosylanthranilate isomerase: trpF (NT6N_02450).
Step 4: 1-(2-Carboxyphenylamino)-1-deoxy-D-ribulose 5-phosphate <=> Indoleglycerol phosphate. 1-(2-Carboxyphenylamino)-1-deoxy-D-ribulose 5-phosphate <=> Indoleglycerol phosphate + CO2 + H2O (R03508, EC 4.1.1.48). Catalysed by indole-3-glycerol phosphate synthase: trpC (NT6N_27560).
Step 5: Indoleglycerol phosphate <=> L-Tryptophan. L-Serine + Indoleglycerol phosphate <=> L-Tryptophan + D-Glyceraldehyde 3-phosphate + H2O (R02722, EC 4.2.1.20). Catalysed by tryptophan synthase alpha chain: trpA (NT6N_35300); tryptophan synthase beta chain: trpB1 (NT6N_00490).

[Reaction sequence 6]
Step 1: L-Aspartate <=> 4-Phospho-L-aspartate. Reaction R00480 (NT6N_09830), as in step 1 of reaction sequence 3.
Step 2: 4-Phospho-L-aspartate <=> L-Aspartate 4-semialdehyde. Reaction R02291 (asd), as in step 2 of reaction sequence 3.
Step 3: L-Aspartate 4-semialdehyde <=> L-Homoserine. L-Homoserine + NAD+ <=> L-Aspartate 4-semialdehyde + NADH + H+ (R01773, EC 1.1.1.3). Catalysed by homoserine dehydrogenase: NT6N_17430. Alternatively: L-Homoserine + NADP+ <=> L-Aspartate 4-semialdehyde + NADPH + H+ (R01775, EC 1.1.1.3). Catalysed by homoserine dehydrogenase: NT6N_17430.
Step 4: L-Homoserine <=> O-Phospho-L-homoserine. ATP + L-Homoserine <=> ADP + O-Phospho-L-homoserine (R01771, EC 2.7.1.39). Catalysed by homoserine kinase: thrB (NT6N_12870).
Step 5: O-Phospho-L-homoserine <=> L-Threonine. O-Phospho-L-homoserine + H2O <=> L-Threonine + Orthophosphate (R01466, EC 4.2.3.1). Catalysed by threonine synthase: NT6N_17760, NT6N_34200.

[Reaction sequence 7 (genes listed for only part of it)]
Step 1: Geranylgeranyl diphosphate <=> Prephytoene diphosphate. 2 Geranylgeranyl diphosphate <=> Diphosphate + Prephytoene diphosphate (R02065, EC 2.5.1.32). Catalysed by 15-cis-phytoene synthase: pys (NT6N_33390).
Step 2: Prephytoene diphosphate <=> 15-cis-Phytoene. Prephytoene diphosphate <=> Diphosphate + 15-cis-Phytoene (R04218, EC 2.5.1.32). Catalysed by 15-cis-phytoene synthase: pys.
Step 3: 15-cis-Phytoene <=> 15,9'-dicis-Phytofluene. Reaction R09653. No gene is listed for this step.
Step 4: 15,9'-dicis-Phytofluene <=> 9,15,9'-tricis-zeta-Carotene. Reaction R09654. No gene is listed for this step.
Step 5: 9,15,9'-tricis-zeta-Carotene <=> 9,9'-dicis-zeta-Carotene. Reaction R09655. No gene is listed for this step.
Step 6: 9,9'-dicis-zeta-Carotene <=> 7,9,9'-tricis-Neurosporene. Reaction R09656. No gene is listed for this step.
Step 7: 7,9,9'-tricis-Neurosporene <=> 7,9,7',9'-tetracis-Lycopene. Reaction R09658. No gene is listed for this step.
Step 8: 7,9,7',9'-tetracis-Lycopene <=> Lycopene. Reaction R07512. No gene is listed for this step.
Step 9: From the product of step 2: 15-cis-Phytoene <=> all-trans-Phytofluene. 15-cis-Phytoene + Acceptor <=> all-trans-Phytofluene + Reduced acceptor (R09692, EC 1.3.99.28, 1.3.99.29, 1.3.99.31). Catalysed by phytoene desaturase: crtI (NT6N_05320).
Step 10: all-trans-Phytofluene <=> all-trans-zeta-Carotene. all-trans-Phytofluene + Acceptor <=> all-trans-zeta-Carotene + Reduced acceptor (R04787, EC 1.3.99.28, 1.3.99.29, 1.3.99.31). Catalysed by phytoene desaturase: crtI.
Step 11: all-trans-zeta-Carotene <=> all-trans-Neurosporene. all-trans-zeta-Carotene + Reduced acceptor + Oxygen <=> all-trans-Neurosporene + 2 H2O + Acceptor (R04798, EC 1.3.99.26, 1.3.99.28, 1.3.99.31). Catalysed by phytoene desaturase: crtI.
Step 12: all-trans-Neurosporene <=> Lycopene. all-trans-Neurosporene + Reduced acceptor + Oxygen <=> Lycopene + Acceptor + 2 H2O (R04800, EC 1.3.99.26, 1.3.99.31). Catalysed by phytoene desaturase: crtI.

[Reaction sequence 8]
Step 1: L-Valine <=> 3-Methyl-2-oxobutanoic acid. Reaction R01214 (NT6N_08180, NT6N_10100), as in step 5 of reaction sequence 1.
Step 2: 3-Methyl-2-oxobutanoic acid <=> 2-Dehydropantoate. 5,10-Methylenetetrahydrofolate + 3-Methyl-2-oxobutanoic acid + H2O <=> Tetrahydrofolate + 2-Dehydropantoate (R01226, EC 2.1.2.11). Catalysed by 3-methyl-2-oxobutanoate hydroxymethyltransferase: panB (NT6N_35230).
Step 3: 2-Dehydropantoate <=> (R)-Pantoate. (R)-Pantoate + NADP+ <=> 2-Dehydropantoate + NADPH + H+ (R02472, EC 1.1.1.169). Catalysed by 2-dehydropantoate 2-reductase: panE (NT6N_32770).
Step 4: New starting compound: L-Aspartate <=> beta-Alanine. L-Aspartate <=> beta-Alanine + CO2 (R00489, EC 4.1.1.11). Catalysed by aspartate 1-decarboxylase: panD (NT6N_35620).
Step 5: (R)-Pantoate + beta-Alanine <=> Pantothenate. ATP + (R)-Pantoate + beta-Alanine <=> AMP + Diphosphate + Pantothenate (R02473, EC 6.3.2.1). Catalysed by pantoate--beta-alanine ligase: panC (NT6N_38550).

[Reaction sequence 9]
Step 1: 3-Methyl-2-oxobutanoic acid + Acetyl-CoA <=> alpha-Isopropylmalate. alpha-Isopropylmalate + CoA <=> Acetyl-CoA + 3-Methyl-2-oxobutanoic acid + H2O (R01213, EC 2.3.3.13). Catalysed by 2-isopropylmalate synthase: leuA (NT6N_14190).
Step 2: alpha-Isopropylmalate <=> (2R,3S)-3-Isopropylmalate. alpha-Isopropylmalate <=> 2-Isopropylmaleate + H2O (R03968, EC 4.2.1.33). Catalysed by 3-isopropylmalate/(R)-2-methylmalate dehydratase large subunit: leuC (NT6N_30580); 3-isopropylmalate/(R)-2-methylmalate dehydratase small subunit: leuD (NT6N_30600). Then: (2R,3S)-3-Isopropylmalate <=> 2-Isopropylmaleate + H2O (R04001, EC 4.2.1.33). Catalysed by 3-isopropylmalate/(R)-2-methylmalate dehydratase large subunit: leuC; 3-isopropylmalate/(R)-2-methylmalate dehydratase small subunit: leuD.
Step 3: (2R,3S)-3-Isopropylmalate => 4-Methyl-2-oxopentanoate. (2R,3S)-3-Isopropylmalate + NAD+ <=> (2S)-2-Isopropyl-3-oxosuccinate + NADH + H+ (R04426, EC 1.1.1.85). Catalysed by 3-isopropylmalate dehydrogenase: leuB (NT6N_10810). Then: 4-Methyl-2-oxopentanoate + CO2 <=> (2S)-2-Isopropyl-3-oxosuccinate (R01652). Non-enzymatic.

[Reaction sequence 10]
Step 1: L-Serine <=> O-Acetyl-L-serine. L-Serine + Acetyl-CoA <=> O-Acetyl-L-serine + CoA (R00586, EC 2.3.1.30). Catalysed by serine O-acetyltransferase: NT6N_04780.
Step 2: O-Acetyl-L-serine + Hydrogen sulfide <=> L-Cysteine. O-Acetyl-L-serine + Hydrogen sulfide <=> L-Cysteine + Acetate (R00897, EC 2.5.1.47). Catalysed by cysteine synthase: NT6N_04920.

[Reaction sequence 11 (genes listed for only part of it)]
Step 1: 5-Phospho-alpha-D-ribose 1-diphosphate <=> 1-(5-Phospho-D-ribosyl)-ATP. 1-(5-Phospho-D-ribosyl)-ATP + Diphosphate <=> ATP + 5-Phospho-alpha-D-ribose 1-diphosphate (R01071, EC 2.4.2.17). Catalysed by ATP phosphoribosyltransferase: hisG (NT6N_38790).
Step 2: 1-(5-Phospho-D-ribosyl)-ATP <=> Phosphoribosyl-AMP. Reaction R04035. No gene is listed for this step.
Step 3: Phosphoribosyl-AMP <=> 5-(5-Phospho-D-ribosylaminoformimino)-1-(5-phosphoribosyl)-imidazole-4-carboxamide. Phosphoribosyl-AMP + H2O <=> 5-(5-Phospho-D-ribosylaminoformimino)-1-(5-phosphoribosyl)-imidazole-4-carboxamide (R04037, EC 3.5.4.19). Catalysed by phosphoribosyl-AMP cyclohydrolase: hisI (NT6N_37260).
Step 4: 5-(5-Phospho-D-ribosylaminoformimino)-1-(5-phosphoribosyl)-imidazole-4-carboxamide <=> N-(5'-Phospho-D-1'-ribulosylformimino)-5-amino-1-(5''-phospho-D-ribosyl)-4-imidazolecarboxamide (R04640, EC 5.3.1.16). Catalysed by phosphoribosylformimino-5-aminoimidazole carboxamide ribotide isomerase: hisA (NT6N_01550).
Step 5: N-(5'-Phospho-D-1'-ribulosylformimino)-5-amino-1-(5''-phospho-D-ribosyl)-4-imidazolecarboxamide <=> D-erythro-1-(Imidazol-4-yl)glycerol 3-phosphate. N-(5'-Phospho-D-1'-ribulosylformimino)-5-amino-1-(5''-phospho-D-ribosyl)-4-imidazolecarboxamide + L-Glutamine <=> D-erythro-1-(Imidazol-4-yl)glycerol 3-phosphate + 1-(5'-Phosphoribosyl)-5-amino-4-imidazolecarboxamide + L-Glutamate (R04558, EC 4.3.2.10). Catalysed by imidazole glycerol-phosphate synthase subunit HisF: NT6N_38410; imidazole glycerol-phosphate synthase subunit HisH: hisH (NT6N_17090).
Step 6: D-erythro-1-(Imidazol-4-yl)glycerol 3-phosphate <=> 3-(Imidazol-4-yl)-2-oxopropyl phosphate. D-erythro-1-(Imidazol-4-yl)glycerol 3-phosphate <=> 3-(Imidazol-4-yl)-2-oxopropyl phosphate + H2O (R03457, EC 4.2.1.19). Catalysed by imidazoleglycerol-phosphate dehydratase: hisB (NT6N_17080).
Step 7: 3-(Imidazol-4-yl)-2-oxopropyl phosphate <=> L-Histidinol phosphate. L-Histidinol phosphate + 2-Oxoglutarate <=> 3-(Imidazol-4-yl)-2-oxopropyl phosphate + L-Glutamate (R03243, EC 2.6.1.9). Catalysed by histidinol-phosphate aminotransferase: hisC (NT6N_30820).
Step 8: L-Histidinol phosphate <=> L-Histidinol. L-Histidinol phosphate + H2O <=> L-Histidinol + Orthophosphate (R03013, EC 3.1.3.15). Catalysed by histidinol-phosphatase (PHP family): hisK (NT6N_38760).
Step 9: L-Histidinol <=> L-Histidinal. L-Histidinol + NAD+ <=> L-Histidinal + NADH + H+ (R03012, EC 1.1.1.23). Catalysed by histidinol dehydrogenase: NT6N_14690.
Step 10: L-Histidinal <=> L-Histidine. L-Histidinal + H2O + NAD+ <=> L-Histidine + NADH + H+ (R01163, EC 1.1.1.23). Catalysed by histidinol dehydrogenase: NT6N_14690.

[Reaction sequence 12 (genes listed for only part of it)]
Step 1: GTP <=> 2,5-Diamino-6-(5-phospho-D-ribosylamino)pyrimidin-4(3H)-one. GTP + 4 H2O <=> Formate + 2,5-Diamino-6-(5-phospho-D-ribosylamino)pyrimidin-4(3H)-one + 2 Orthophosphate (R00425, EC 3.5.4.25). Catalysed by 3,4-dihydroxy 2-butanone 4-phosphate synthase / GTP cyclohydrolase II: ribBA (NT6N_00110).
Step 2: 2,5-Diamino-6-(5-phospho-D-ribosylamino)pyrimidin-4(3H)-one <=> 5-Amino-6-(5'-phosphoribosylamino)uracil. 2,5-Diamino-6-(5-phospho-D-ribosylamino)pyrimidin-4(3H)-one + H2O <=> 5-Amino-6-(5'-phosphoribosylamino)uracil + Ammonia (R03459, EC 3.5.4.26). Catalysed by diaminohydroxyphosphoribosylaminopyrimidine deaminase / 5-amino-6-(5-phosphoribosylamino)uracil reductase: ribD (NT6N_23450).
Step 3: 5-Amino-6-(5'-phosphoribosylamino)uracil <=> 5-Amino-6-(5'-phospho-D-ribitylamino)uracil. 5-Amino-6-(5'-phospho-D-ribitylamino)uracil + NADP+ <=> 5-Amino-6-(5'-phosphoribosylamino)uracil + NADPH + H+ (R03458, EC 1.1.1.193). Catalysed by diaminohydroxyphosphoribosylaminopyrimidine deaminase / 5-amino-6-(5-phosphoribosylamino)uracil reductase: ribD.
Step 4: 5-Amino-6-(5'-phospho-D-ribitylamino)uracil <=> 5-Amino-6-(1-D-ribitylamino)uracil. Reaction R07280. No gene is listed for this step.
Step 5: New starting compound: D-Ribulose 5-phosphate <=> L-3,4-Dihydroxybutan-2-one 4-phosphate. D-Ribulose 5-phosphate <=> L-3,4-Dihydroxybutan-2-one 4-phosphate + Formate (R07281, EC 4.1.99.12). Catalysed by 3,4-dihydroxy 2-butanone 4-phosphate synthase / GTP cyclohydrolase II: ribBA.
Step 6: 5-Amino-6-(1-D-ribitylamino)uracil + L-3,4-Dihydroxybutan-2-one 4-phosphate <=> 6,7-Dimethyl-8-(D-ribityl)lumazine. 5-Amino-6-(1-D-ribitylamino)uracil + L-3,4-Dihydroxybutan-2-one 4-phosphate <=> 6,7-Dimethyl-8-(D-ribityl)lumazine + 2 H2O + Orthophosphate (R04457, EC 2.5.1.78). Catalysed by 6,7-dimethyl-8-ribityllumazine synthase: ribH (NT6N_13000).
Step 7: 6,7-Dimethyl-8-(D-ribityl)lumazine <=> Riboflavin. 2 6,7-Dimethyl-8-(D-ribityl)lumazine <=> Riboflavin + 5-Amino-6-(1-D-ribitylamino)uracil (R00066, EC 2.5.1.9). Catalysed by riboflavin synthase: ribE (NT6N_35170).
Step 8: Riboflavin <=> FMN. ATP + Riboflavin <=> ADP + FMN (R00549, EC 2.7.1.26). Catalysed by riboflavin kinase / FMN adenylyltransferase: ribF (NT6N_40340).
Step 9: FMN <=> FAD. ATP + FMN <=> Diphosphate + FAD (R00161, EC 2.7.7.2). Catalysed by riboflavin kinase / FMN adenylyltransferase: ribF.

[Reaction sequence 13 (genes listed for only part of it)]
Step 1: Chorismate <=> Isochorismate (R01717, EC 5.4.4.2). Catalysed by menaquinone-specific isochorismate synthase: NT6N_13070.
Step 2: Isochorismate <=> 2-Succinyl-5-enolpyruvyl-6-hydroxy-3-cyclohexene-1-carboxylate. Isochorismate + 2-Oxoglutarate <=> 2-Succinyl-5-enolpyruvyl-6-hydroxy-3-cyclohexene-1-carboxylate + CO2 (R08165, EC 2.2.1.9). Catalysed by 2-succinyl-5-enolpyruvyl-6-hydroxy-3-cyclohexene-1-carboxylate synthase: menD (NT6N_38540).
Step 3: 2-Succinyl-5-enolpyruvyl-6-hydroxy-3-cyclohexene-1-carboxylate <=> (1R,6R)-6-Hydroxy-2-succinylcyclohexa-2,4-diene-1-carboxylate. 2-Succinyl-5-enolpyruvyl-6-hydroxy-3-cyclohexene-1-carboxylate <=> (1R,6R)-6-Hydroxy-2-succinylcyclohexa-2,4-diene-1-carboxylate + Pyruvate (R08166, EC 4.2.99.20). Catalysed by 2-succinyl-6-hydroxy-2,4-cyclohexadiene-1-carboxylate synthase: menH (NT6N_12110).
Step 4: (1R,6R)-6-Hydroxy-2-succinylcyclohexa-2,4-diene-1-carboxylate <=> 2-Succinylbenzoate. 2-Succinylbenzoate + H2O <=> (1R,6R)-6-Hydroxy-2-succinylcyclohexa-2,4-diene-1-carboxylate (R04031, EC 4.2.1.113). Catalysed by o-succinylbenzoate synthase: NT6N_33910.
Step 5: 2-Succinylbenzoate <=> 2-Succinylbenzoyl-CoA. ATP + 2-Succinylbenzoate + CoA <=> AMP + Diphosphate + 2-Succinylbenzoyl-CoA (R04030, EC 6.2.1.26). Catalysed by o-succinylbenzoate---CoA ligase: NT6N_33920.
Step 6: 2-Succinylbenzoyl-CoA <=> 1,4-Dihydroxy-2-naphthoyl-CoA. 2-Succinylbenzoyl-CoA <=> 1,4-Dihydroxy-2-naphthoyl-CoA + H2O (R07263, EC 4.1.3.36). Catalysed by naphthoate synthase: menB (NT6N_12100).
Step 7: 1,4-Dihydroxy-2-naphthoyl-CoA <=> 1,4-Dihydroxy-2-naphthoate. Reaction R07262. No gene is listed for this step.
Step 8: 1,4-Dihydroxy-2-naphthoate + all-trans-Polyprenyl diphosphate <=> Demethylmenaquinol. all-trans-Polyprenyl diphosphate + 1,4-Dihydroxy-2-naphthoate <=> Demethylmenaquinol + Diphosphate + CO2 (R10757, EC 2.5.1.74). Catalysed by 1,4-dihydroxy-2-naphthoate polyprenyltransferase: menA (NT6N_33900).
Step 9: Demethylmenaquinol <=> Menaquinol. Demethylmenaquinol + S-Adenosyl-L-methionine <=> Menaquinol + S-Adenosyl-L-homocysteine (R09736, EC 2.1.1.163). Catalysed by demethylmenaquinone methyltransferase / 2-methoxy-6-polyprenyl-1,4-benzoquinol methylase: menG (NT6N_30800).

[Reaction sequence 14 (genes listed for only part of it)]
Step 1: D-Glyceraldehyde 3-phosphate + Pyruvate <=> 1-Deoxy-D-xylulose 5-phosphate. Pyruvate + D-Glyceraldehyde 3-phosphate <=> 1-Deoxy-D-xylulose 5-phosphate + CO2 (R05636, EC 2.2.1.7). Catalysed by 1-deoxy-D-xylulose-5-phosphate synthase: dxs1 (NT6N_12600).
Step 2: 1-Deoxy-D-xylulose 5-phosphate <=> 2-C-Methyl-D-erythritol 4-phosphate. 2-C-Methyl-D-erythritol 4-phosphate + NADP+ <=> 1-Deoxy-D-xylulose 5-phosphate + NADPH + H+ (R05688, EC 1.1.1.267). Catalysed by 1-deoxy-D-xylulose-5-phosphate reductoisomerase: dxr (NT6N_38330).
Step 3: 2-C-Methyl-D-erythritol 4-phosphate <=> 4-(Cytidine 5'-diphospho)-2-C-methyl-D-erythritol. 2-C-Methyl-D-erythritol 4-phosphate + CTP <=> 4-(Cytidine 5'-diphospho)-2-C-methyl-D-erythritol + Diphosphate (R05633, EC 2.7.7.60). Catalysed by 2-C-methyl-D-erythritol 4-phosphate cytidylyltransferase: ispD (NT6N_03790).
Step 4: 4-(Cytidine 5'-diphospho)-2-C-methyl-D-erythritol <=> 2-Phospho-4-(cytidine 5'-diphospho)-2-C-methyl-D-erythritol. 4-(Cytidine 5'-diphospho)-2-C-methyl-D-erythritol + ATP <=> 2-Phospho-4-(cytidine 5'-diphospho)-2-C-methyl-D-erythritol + ADP (R05634, EC 2.7.1.148). Catalysed by 4-diphosphocytidyl-2-C-methyl-D-erythritol kinase: ispE (NT6N_00470).
Step 5: 2-Phospho-4-(cytidine 5'-diphospho)-2-C-methyl-D-erythritol <=> 2-C-Methyl-D-erythritol 2,4-cyclodiphosphate. 2-Phospho-4-(cytidine 5'-diphospho)-2-C-methyl-D-erythritol <=> 2-C-Methyl-D-erythritol 2,4-cyclodiphosphate + CMP (R05637, EC 4.6.1.12). Catalysed by 2-C-methyl-D-erythritol 2,4-cyclodiphosphate synthase: ispF (NT6N_27340).
Step 6: 2-C-Methyl-D-erythritol 2,4-cyclodiphosphate <=> 1-Hydroxy-2-methyl-2-butenyl 4-diphosphate. 2-C-Methyl-D-erythritol 2,4-cyclodiphosphate + 2 Reduced ferredoxin <=> 1-Hydroxy-2-methyl-2-butenyl 4-diphosphate + H2O + 2 Oxidized ferredoxin (R08689, EC 1.17.7.1). Catalysed by (E)-4-hydroxy-3-methylbut-2-enyl-diphosphate synthase: NT6N_31960. Alternatively: 1-Hydroxy-2-methyl-2-butenyl 4-diphosphate + H2O + Oxidized flavodoxin <=> 2-C-Methyl-D-erythritol 2,4-cyclodiphosphate + Reduced flavodoxin (R10859, EC 1.17.7.3). Catalysed by (E)-4-hydroxy-3-methylbut-2-enyl-diphosphate synthase: NT6N_31960.
Step 7: 1-Hydroxy-2-methyl-2-butenyl 4-diphosphate <=> Isopentenyl diphosphate. 1-Hydroxy-2-methyl-2-butenyl 4-diphosphate + 2 Reduced ferredoxin + 2 H+ <=> Isopentenyl diphosphate + 2 Oxidized ferredoxin + H2O (R05884, EC 1.17.7.4). Catalysed by 4-hydroxy-3-methylbut-2-en-1-yl diphosphate reductase: ispH (NT6N_39140).
Step 8: Isopentenyl diphosphate <=> Dimethylallyl diphosphate. Reaction R01123. No gene is listed for this step.

[Reaction sequence 15 (genes listed for only part of it)]
Step 1: Ammonia <=> L-Glutamine. ATP + L-Glutamate + Ammonia <=> ADP + Orthophosphate + L-Glutamine (R00253, EC 6.3.1.2). Catalysed by glutamine synthetase: NT6N_02410.
Step 2: L-Glutamine <=> Carbamoyl phosphate. 2 ATP + L-Glutamine + HCO3- + H2O <=> 2 ADP + Orthophosphate + L-Glutamate + Carbamoyl phosphate (R00575, EC 6.3.5.5). Catalysed by carbamoyl-phosphate synthase large subunit: NT6N_23490; carbamoyl-phosphate synthase small subunit: carA (NT6N_37430).
Step 3: Carbamoyl phosphate <=> L-Citrulline. Carbamoyl phosphate + L-Ornithine <=> Orthophosphate + L-Citrulline (R01398, EC 2.1.3.3). Catalysed by ornithine carbamoyltransferase: argF (NT6N_05530).
Step 4: L-Citrulline <=> N-(L-Arginino)succinate. ATP + L-Citrulline + L-Aspartate <=> AMP + Diphosphate + N-(L-Arginino)succinate (R01954, EC 6.3.4.5). Catalysed by argininosuccinate synthase: argG (NT6N_14140).
Step 5: N-(L-Arginino)succinate <=> L-Arginine. N-(L-Arginino)succinate <=> Fumarate + L-Arginine (R01086, EC 4.3.2.1). Catalysed by argininosuccinate lyase: argH (NT6N_39240).
Step 6: L-Arginine <=> CO2 + Ammonia. Reaction R13308. No gene is listed for this step.

[Reaction sequence 16 (genes listed for only part of it)]
Step 1: Acetyl-CoA + Oxaloacetate <=> Citrate. Citrate + CoA <=> Acetyl-CoA + H2O + Oxaloacetate (R00351, EC 2.3.3.5). Catalysed by 2-methylcitrate synthase: NT6N_20830.
Step 2: Citrate <=> cis-Aconitate. Citrate <=> cis-Aconitate + H2O (R01325, EC 4.2.1.3). Catalysed by aconitate hydratase 2 / 2-methylisocitrate dehydratase: acnB (NT6N_05810); aconitate hydratase A / 2-methylisocitrate dehydratase: acnA (NT6N_05820).
Step 3: cis-Aconitate <=> Isocitrate. Isocitrate <=> cis-Aconitate + H2O (R01900, EC 4.2.1.3). Catalysed by aconitate hydratase 2 / 2-methylisocitrate dehydratase: acnB; aconitate hydratase A / 2-methylisocitrate dehydratase: acnA.
Step 4: Isocitrate <=> Glyoxylate. Reaction R00479. No gene is listed for this step.
Step 5: Acetyl-CoA + Glyoxylate => (S)-Malate. Reaction R00472 or R00473 then R10612. No gene is listed for this step.
Step 6: (S)-Malate <=> Oxaloacetate. (S)-Malate + NAD+ <=> Oxaloacetate + NADH + H+ (R00342, EC 1.1.1.37). Catalysed by malate dehydrogenase: mdh (NT6N_40350).

[Reaction sequence 17]
Step 1: D-Glucose 1-phosphate <=> dTDP-glucose. dTTP + D-Glucose 1-phosphate <=> Diphosphate + dTDP-glucose (R02328, EC 2.7.7.24). Catalysed by UDP-N-acetylglucosamine diphosphorylase / glucose-1-phosphate thymidylyltransferase / UDP-N-acetylgalactosamine diphosphorylase / glucosamine-1-phosphate N-acetyltransferase / galactosamine-1-phosphate N-acetyltransferase: NT6N_20080, NT6N_34770.
Step 2: dTDP-glucose <=> dTDP-4-oxo-6-deoxy-D-glucose. dTDP-glucose <=> dTDP-4-oxo-6-deoxy-D-glucose + H2O (R06513, EC 4.2.1.46). Catalysed by dTDP-glucose 4,6-dehydratase: rfbB-2 (NT6N_26620).
Step 3: dTDP-4-oxo-6-deoxy-D-glucose <=> dTDP-4-dehydro-beta-L-rhamnose (R06514, EC 5.1.3.13). Catalysed by dTDP-4-dehydrorhamnose 3,5-epimerase: wbcA (NT6N_18050).
Step 4: dTDP-4-dehydro-beta-L-rhamnose <=> dTDP-L-rhamnose. dTDP-L-rhamnose + NADP+ <=> dTDP-4-dehydro-beta-L-rhamnose + NADPH + H+ (R02777, EC 1.1.1.133). Catalysed by dTDP-4-dehydrorhamnose reductase: spsK (NT6N_27640).

[Reaction sequence 18]
Step 1: Dimethylallyl diphosphate + Isopentenyl diphosphate <=> Geranyl diphosphate. Dimethylallyl diphosphate + Isopentenyl diphosphate <=> Diphosphate + Geranyl diphosphate (R01658, EC 2.5.1.1). Catalysed by geranylgeranyl diphosphate synthase, type II: NT6N_19780.
Step 2: Geranyl diphosphate + Isopentenyl diphosphate <=> trans,trans-Farnesyl diphosphate. Geranyl diphosphate + Isopentenyl diphosphate <=> Diphosphate + trans,trans-Farnesyl diphosphate (R02003, EC 2.5.1.10). Catalysed by geranylgeranyl diphosphate synthase, type II: NT6N_19780.
Step 3: trans,trans-Farnesyl diphosphate + Isopentenyl diphosphate <=> Geranylgeranyl diphosphate. trans,trans-Farnesyl diphosphate + Isopentenyl diphosphate <=> Diphosphate + Geranylgeranyl diphosphate (R02061, EC 2.5.1.29). Catalysed by geranylgeranyl diphosphate synthase, type II: NT6N_19780.

[Further reactions]
* trans,trans-Farnesyl diphosphate <=> Presqualene diphosphate. 2 trans,trans-Farnesyl diphosphate <=> Diphosphate + Presqualene diphosphate (R00702, EC 2.5.1.21). Catalysed by farnesyl-diphosphate farnesyltransferase: NT6N_00480.
* Presqualene diphosphate <=> Squalene. Presqualene diphosphate + NADPH + H+ <=> Diphosphate + Squalene + NADP+ (R02872, EC 2.5.1.21). Catalysed by farnesyl-diphosphate farnesyltransferase: NT6N_00480.
* Acetyl-CoA <=> Acetoacetyl-CoA. 2 Acetyl-CoA <=> CoA + Acetoacetyl-CoA (R00238, EC 2.3.1.9). Catalysed by acetyl-CoA C-acetyltransferase: NT6N_06820.
* 2-Phosphoglycolate <=> Glycolate. 2-Phosphoglycolate + H2O <=> Glycolate + Orthophosphate (R01334, EC 3.1.3.18). Catalysed by phosphoglycolate phosphatase: gph (NT6N_10140), NT6N_25300, NT6N_26700, NT6N_31340.
* Glycolate + Oxygen <=> Glyoxylate + Hydrogen peroxide (R00475, EC 1.1.3.15). Catalysed by glycolate dehydrogenase FAD-linked subunit: glcD-1 (NT6N_25090).
* Glycine <=> L-Serine. 5,10-Methylenetetrahydrofolate + Glycine + H2O <=> Tetrahydrofolate + L-Serine (R00945, EC 2.1.2.1). Catalysed by glycine hydroxymethyltransferase: NT6N_38810.
* Hydroxypyruvate <=> D-Glycerate. D-Glycerate + NAD+ <=> Hydroxypyruvate + NADH + H+ (R01388, EC 1.1.1.29). Catalysed by glycerate dehydrogenase: hprA (NT6N_01780).
* Glycine <=> Ammonia. Glycine + Tetrahydrofolate + NAD+ <=> 5,10-Methylenetetrahydrofolate + Ammonia + CO2 + NADH + H+ (R01221, EC 1.4.1.27). Catalysed by glycine cleavage system P protein (glycine dehydrogenase): gcvP (NT6N_07400); dihydrolipoyl dehydrogenase: NT6N_08010, lpdA2 (NT6N_31500); glycine cleavage system T protein (aminomethyltransferase): gcvT (NT6N_07420); glycine cleavage system H protein: gcvH (NT6N_07410).
* 2-Methoxy-6-all-trans-polyprenyl-1,4-benzoquinol <=> 5-Methoxy-2-methyl-3-(all-trans-polyprenyl)benzene-1,4-diol. S-Adenosyl-L-methionine + 2-Methoxy-6-all-trans-polyprenyl-1,4-benzoquinol <=> S-Adenosyl-L-homocysteine + 5-Methoxy-2-methyl-3-(all-trans-polyprenyl)benzene-1,4-diol (R09737, EC 2.1.1.201). Catalysed by demethylmenaquinone methyltransferase / 2-methoxy-6-polyprenyl-1,4-benzoquinol methylase: menG.
* D-Fructose 6-phosphate <=> D-Mannose 6-phosphate. D-Mannose 6-phosphate <=> D-Fructose 6-phosphate (R00772, EC 5.3.1.8). Catalysed by mannose-6-phosphate isomerase: NT6N_08200.
* D-Mannose 1-phosphate <=> GDP-mannose. GTP + D-Mannose 1-phosphate <=> Diphosphate + GDP-mannose (R00885, EC 2.7.7.13). Catalysed by mannose-1-phosphate guanylyltransferase: rfbM (NT6N_32570); mannose-1-phosphate guanylyltransferase: manC (NT6N_27620).
* Uroporphyrinogen III <=> Precorrin 2. 2 S-Adenosyl-L-methionine + Uroporphyrinogen III <=> 2 S-Adenosyl-L-homocysteine + Precorrin 2 (R03194, EC 2.1.1.107). Catalysed by uroporphyrinogen III methyltransferase / synthase: NT6N_00780.
* Anthraniloyl-CoA <=> 2-Methylquinolin-4-ol. Anthraniloyl-CoA + 2 Malonyl-CoA <=> 2-Methylquinolin-4-ol + 3 CO2 + 3 CoA (R12049, EC 2.3.1.-). Catalysed by acyl carrier protein: NT6N_28070, acpP (NT6N_38660).
* Indoleglycerol phosphate <=> Indole. Indoleglycerol phosphate <=> Indole + D-Glyceraldehyde 3-phosphate (R02340, EC 4.2.1.20). Catalysed by tryptophan synthase alpha chain: trpA; tryptophan synthase beta chain: trpB1.
* L-Methionine <=> S-Adenosyl-L-methionine. Orthophosphate + Diphosphate + S-Adenosyl-L-methionine <=> ATP + L-Methionine + H2O (R00177, EC 2.5.1.6). Catalysed by S-adenosylmethionine synthetase: metK (NT6N_40150).
* ADP-glucose <=> Amylose. ADP-glucose + Amylose <=> ADP + Amylose (R02421, EC 2.4.1.21). Catalysed by starch synthase: glgA (NT6N_28740).
* Amylose <=> Starch (R02110, EC 2.4.1.18). Catalysed by 1,4-alpha-glucan branching enzyme: NT6N_01350.
* Chorismate <=> Prephenate (R01715, EC 5.4.99.5). Catalysed by chorismate mutase / prephenate dehydratase: pheA (NT6N_01840).
* Prephenate <=> Phenylpyruvate. Prephenate <=> Phenylpyruvate + H2O + CO2 (R01373, EC 4.2.1.51). Catalysed by chorismate mutase / prephenate dehydratase: pheA.
* Phenylpyruvate <=> L-Phenylalanine. L-Phenylalanine + 2-Oxoglutarate <=> Phenylpyruvate + L-Glutamate (R00694, EC 2.6.1.1, 2.6.1.9). Catalysed by aspartate aminotransferase: aspC (NT6N_27070); histidinol-phosphate aminotransferase: hisC.
* L-Arogenate <=> L-Phenylalanine. L-Arogenate <=> L-Phenylalanine + H2O + CO2 (R00691, EC 4.2.1.51). Catalysed by chorismate mutase / prephenate dehydratase: pheA.
* 4,4'-Diaponeurosporenic acid <=> Glucosyl-4,4'-diaponeurosporenoate (R07655, EC 2.4.1.-). Catalysed by 4,4'-diaponeurosporenoate glycosyltransferase: NT6N_05360.

Name of this pathway: Biosynthesis of secondary metabolites - Oceaniferula spumae
KEGG pathway osu01110
Class: Pathway map
